# Cardiolipin Biosynthesis CL(18:0/22:5(7Z,10Z,13Z,16Z,19Z)/18:1(9Z)/20:5(5Z,8Z,11Z,14Z,17Z)) (SMP0651406)

Organism: Rattus norvegicus
Category: Metabolite Pathway / Metabolic

## Description
Cardiolipin (CL) is an important component of the inner mitochondrial membrane where it constitutes about 20% of the total lipid composition. It is essential for the optimal function of numerous enzymes that are involved in mitochondrial energy metabolism (Wikipedia). Cardiolipin biosynthesis occurs mainly in the mitochondria, but there also exists an alternative synthesis route for CDP-diacylglycerol that takes place in the endoplasmic reticulum. This second route may supplement this pathway. All membrane-localized enzymes are coloured dark green in the image. First, dihydroxyacetone phosphate (or glycerone phosphate) from glycolysis is used by the cytosolic enzyme glycerol-3-phosphate dehydrogenase [NAD(+)] to synthesize sn-glycerol 3-phosphate. Second, the mitochondrial outer membrane enzyme glycerol-3-phosphate acyltransferase esterifies an acyl-group to the sn-1 position of sn-glycerol 3-phosphate to form 1-acyl-sn-glycerol 3-phosphate (lysophosphatidic acid or LPA). Third, the enzyme 1-acyl-sn-glycerol-3-phosphate acyltransferase converts LPA into phosphatidic acid (PA or 1,2-diacyl-sn-glycerol 3-phosphate) by esterifying an acyl-group to the sn-2 position of the glycerol backbone. PA is then transferred to the inner mitochondrial membrane to continue cardiolipin synthesis. Fourth, magnesium-dependent phosphatidate cytidylyltransferase catalyzes the conversion of PA into CDP-diacylglycerol. Fifth, CDP-diacylglycerol--glycerol-3-phosphate 3-phosphatidyltransferase synthesizes phosphatidylglycerophosphate (PGP). Sixth, phosphatidylglycerophosphatase and protein-tyrosine phosphatase dephosphorylates PGP to form phosphatidylglycerol (PG). Last, cardiolipin synthase catalyzes the synthesis of cardiolipin by transferring a phosphatidyl group from a second CDP-diacylglycerol to PG. It requires a divalent metal cation cofactor.

## References
PMID 15057822, PMID 22673903, PMID 15489334, PMID 15632090